One subsystem of AGORA2 Helicobacter pylori GAMchJs106B, a genome-scale metabolic model of Helicobacter pylori GAMchJs106B, version 2.01: 23 reactions and 23 genes.
Reactions are grouped by the subsystem they have in other AGORA2 strains.

1. alcohol dehydrogenase (ethanol), EC 1.1.1.1, 1.1.1.71
   Ethanol + NAD+ ⇌ Acetaldehyde + H+ + NADH  (cytoplasm)
   Genes: HMPREF1431_RS08325 or HMPREF1431_RS04460 or WP_025448863.1 or HMPREF1431_RS08325 or WP_025448863.1 or HMPREF1431_RS04460

2. Aldehyde Dehydrogenase (Acetaldehyde, NAD), EC 1.2.1.3, 1.2.1.5
   Acetaldehyde + H2O + NAD+ → Acetate + 2 H+ + NADH  (cytoplasm)
   Genes: WP_001972098.1

3. Acetyl Coenzyme A Synthetase, EC 6.2.1.1
   Acetate + ATP + CoA → Acetyl-CoA + AMP + Diphosphate  (cytoplasm)
   Genes: HMPREF1431_RS05610 or WP_001968898.1

4. pyruvate dehydrogenase (dihydrolipoamide) reversible, EC 2.3.1.12
   S-Acetyldihydrolipoamide + CoA ⇌ Acetyl-CoA + dihydrolipoamide  (cytoplasm)

5. pyruvate dehydrogenase (dihydrolipoamide dehydrogenase), EC 1.8.1.4
   dihydrolipoamide + NAD+ → H+ + lipoamide + NADH  (cytoplasm)

6. pyruvate dehydrogenase (lipoamide), EC 1.2.4.1
   H+ + lipoamide + Pyruvate → S-Acetyldihydrolipoamide + CO2  (cytoplasm)

7. Enolase, EC 4.2.1.11
   D-Glycerate 2-phosphate ⇌ H2O + Phosphoenolpyruvate  (cytoplasm)
   Genes: 1159059.3.1214_3.peg

8. Fructose-Bisphosphate Aldolase, EC 4.1.2.13
   D-Fructose 1,6-bisphosphate ⇌ Dihydroxyacetone phosphate + Glyceraldehyde 3-phosphate  (cytoplasm)
   Genes: 1159059.3.1235_5.peg

9. Triose-Phosphate Isomerase, EC 5.3.1.1
   Dihydroxyacetone phosphate ⇌ Glyceraldehyde 3-phosphate  (cytoplasm)
   Genes: 1159059.3.1252_45.peg

10. Glyceraldehyde-3-Phosphate Dehydrogenase, EC 1.2.1.12, 1.2.1.59
   Glyceraldehyde 3-phosphate + NAD+ + phosphate ⇌ 3-Phospho-D-glyceroyl phosphate + H+ + NADH  (cytoplasm)
   Genes: 1159059.3.378_11.peg or 1159059.3.405_11.peg

11. Diphosphoglyceromutase, EC 5.4.2.4
   3-Phospho-D-glyceroyl phosphate ⇌ 2,3-bisphosphonato-D-glycerate(5-) + H+  (cytoplasm)
   Genes: HMPREF1431_RS03805

12. Phosphoglycerate Kinase, EC 2.7.2.3
   3-Phospho-D-glycerate + ATP ⇌ 3-Phospho-D-glyceroyl phosphate + ADP  (cytoplasm)
   Genes: 1159059.3.404_30.peg

13. Fructose-Bisphosphatase, EC 3.1.3.11
   D-Fructose 1,6-bisphosphate + H2O → D-Fructose 6-phosphate + phosphate  (cytoplasm)
   Genes: 1159059.3.999_8.peg

14. beta-D-Glucose 6-phosphate ketol-isomerase, EC 5.3.1.9
   beta-D-glucose 6-phosphate ⇌ D-Fructose 6-phosphate  (cytoplasm)
   Genes: WP_001947309.1 or HMPREF1431_RS04125

15. Glucose-6-Phosphate Isomerase, EC 5.3.1.9
   D-Glucose 6-phosphate ⇌ D-Fructose 6-phosphate  (cytoplasm)
   Genes: 1159059.3.353_27.peg

16. Hexokinase (D-Glucose:ATP), EC 2.7.1.1, 2.7.1.2
   ATP + D-glucose → ADP + D-Glucose 6-phosphate + H+  (cytoplasm)
   Genes: HMPREF1431_RS04465 or WP_001925491.1

17. alpha-D-Glucose 6-phosphate ketol-isomerase, EC 5.3.1.9
   D-Glucose 6-phosphate ⇌ beta-D-glucose 6-phosphate  (cytoplasm)
   Genes: WP_001947309.1 or HMPREF1431_RS04125

18. Phosphoglucomutase, EC 5.4.2.2, 5.4.2.5, 5.4.2.8
   D-Glucose 1-phosphate ⇌ D-Glucose 6-phosphate  (cytoplasm)
   Genes: HMPREF1431_RS03805

19. ATPD-glucose 6-phosphotransferase, EC 2.7.1.1
   ATP + beta D-glucose → ADP + beta-D-glucose 6-phosphate + H+  (cytoplasm)
   Genes: HMPREF1431_RS04465 or WP_001925491.1

20. Phosphofructokinase, EC 2.7.1.11
   ATP + D-Tagatose 6-phosphate → ADP + H+ + D-Tagatose 1,6-biphosphate  (cytoplasm)
   Genes: WP_001971771.1

21. Phosphoglycerate Mutase, EC 5.4.2.1, 5.4.2.11, 5.4.2.12
   D-Glycerate 2-phosphate ⇌ 3-Phospho-D-glycerate  (cytoplasm)
   Genes: 1159059.3.89_34.peg

22. phosphoenolpyruvate synthase, EC 2.7.9.2
   ATP + H2O + Pyruvate → AMP + 2 H+ + Phosphoenolpyruvate + phosphate  (cytoplasm)
   Genes: WP_001972200.1 or HMPREF1431_RS09255

23. D-Glyceraldehyde:NAD+ Oxidoreductase Ec:1.2.1.3
   D-Glyceraldehyde + H2O + NAD+ ⇌ D-glycerate + 2 H+ + NADH  (cytoplasm)
   Genes: WP_001972098.1

Subsystem: Glycolysis/gluconeogenesis